Tyrosine metabolism - Lysobacter sp. CW239
KEGG pathway lyw00350
Organism: Lysobacter sp. CW239 (Prokaryotes > Bacteria > other Gammaproteobacteria > Lysobacter)
The steps and any description are KEGG's general ones. This genome's genes are matched to them by orthology.
Only part of this genome's gene assignments is listed here.
Class: Metabolism > Amino acid metabolism

Reactions:
* L-Tyrosine <=> 3-(4-Hydroxyphenyl)pyruvate. L-Tyrosine + 2-Oxoglutarate <=> 3-(4-Hydroxyphenyl)pyruvate + L-Glutamate (R00734, EC 2.6.1.1, 2.6.1.57, 2.6.1.9). Catalysed by aspartate aminotransferase: H2514_02940; histidinol-phosphate aminotransferase: H2514_08700; aromatic-amino-acid transaminase: H2514_07835.
* 4-Maleylacetoacetate <=> 4-Fumarylacetoacetate (R03181, EC 5.2.1.2). Catalysed by maleylacetoacetate isomerase: maiA (H2514_01465).
* 3,4-Dihydroxyphenylethyleneglycol <=> 3,4-Dihydroxymandelaldehyde. 3,4-Dihydroxyphenylethyleneglycol + NAD+ <=> 3,4-Dihydroxymandelaldehyde + NADH + H+ (R04880, EC 1.1.1.1). Catalysed by S-(hydroxymethyl)glutathione dehydrogenase / alcohol dehydrogenase: H2514_02040.

Other genes on the map:
* H2514_11475: tyrosine decarboxylase [K22330; EC 4.1.1.25]
